One subsystem of output_orthofinder_from_CFT073 (PaulineGHG/aucomana), a genome-scale metabolic model of an organism or community that the file does not name: 3 reactions and 3 genes.

- H+ + pyruvate + D-glyceraldehyde 3-phosphate -> 1-deoxy-D-xylulose 5-phosphate + CO2 in the cytosol. 1-deoxy-D-xylulose 5-phosphate synthase, encoded by SF0357.
- a [ThiS sulfur-carrier protein] + ATP + H+ -> a carboxy-adenylated-[ThiS sulfur-carrier protein] + diphosphate in the cytosol. Adenylyltransferase thiF, encoded by SF4064.
- L-cysteine + an [L-cysteine desulfurase]-L-cysteine -> L-alanine + an [L-cysteine desulfurase]-S-sulfanyl-L-cysteine in the cytosol. Cysteine desulfurase, encoded by SF2577.

Subsystem: thiazole component of thiamine diphosphate biosynthesis II